Lipopolysaccharide biosynthesis in Mycoplasma mobile 163K
Subsystem of KBase model GCF_000008365.1, a genome-scale metabolic model of Mycoplasma mobile 163K. It holds 16 reactions.
The model file names no subsystems; reactions are grouped by the subsystem or pathway that their identifiers have in BiGG, VMH, KEGG or MetaCyc, so a group may be only a fragment of its pathway.

reaction | equation | compartment | EC | gene rule | PMID
CTP:3-deoxy-D-manno-octulosonate cytidylyltransferase | CTP + KDO → PPi + H+ + CMP-KDO | cytosol | 2.7.7.38 | - | -
CMP-3-deoxy-D-manno-oct-2-ulosonate:lipid IVA 3-deoxy-D-manno-oct-2-ulosonate transferase | CMP-KDO + Lipid IV(A) → CMP + H+ + KDO-lipid IV(A) | cytosol | 2.4.99.12 | - | -
CMP-3-deoxy-D-manno-oct-2-ulosonate:(KDO)-lipid IVA 3-deoxy-D-manno-oct-2-ulosonate transferase | CMP-KDO + KDO-lipid IV(A) → CMP + H+ + kdo2-lipid iva | cytosol | 2.4.99.13 | - | -
Endotoxin Synthesis (lauroyl transferase) | kdo2-lipid iva + Dodecanoyl-ACP → Lauroyl-KDO2-lipid IV(A) + ACP | cytosol | 2.3.1.-, 2.3.1.241 | - | -
Endotoxin Synthesis (myristoyl transferase) | Lauroyl-KDO2-lipid IV(A) + Myristoyl-ACP → kdo2-lipid a + ACP | cytosol | 2.3.1.- | - | -
(R)-3-Hydroxytetradecanoly-[acyl-carrier-protein]:UDP-N-acetyl-glucosamine 3-O-(3-hydroxytetradecanoyl)transferase | UDP-N-acetylglucosamine + H+ + HMA → UDP-3-O-(beta-hydroxymyristoyl)-N-acetylglucosamine + ACP | cytosol | 2.3.1.129 | - | -
UDP-3-O-[(3R)-3-hydroxymyristoyl]-N-acetylglucosamine amidohydrolase | H2O + UDP-3-O-(beta-hydroxymyristoyl)-N-acetylglucosamine → Acetate + UDP-3-O-(beta-hydroxymyristoyl)-D-glucosamine | cytosol | 3.5.1.108 | - | -
(3R)-3-hydroxymyristoyl-[acyl-carrier protein]:UDP-3-O-[(3R)-3-hydroxymyristoyl]-alpha-D-glucosamine N-acetyltransferase | UDP-3-O-(beta-hydroxymyristoyl)-D-glucosamine + HMA → UDP-2,3-bis(3-hydroxytetradecanoyl)glucosamine + ACP | cytosol | 2.3.1.191 | - | -
UDP-2,3-bis[(3R)-3-hydroxymyristoyl]-alpha-D-glucosamine 2,3-bis[(3R)-3-hydroxymyristoyl]-beta-D-glucosaminyl 1-phosphate phosphohydrolase | H2O + UDP-2,3-bis(3-hydroxytetradecanoyl)glucosamine → 2 H+ + UMP + Lipid X | cytosol | 3.6.1.54 | - | -
UDP-2,3-bis(3-hydroxytetradecanoyl)glucosamine:2,3-bis-(3-hydroxytetradecanoyl)-alpha-D-glucosaminyl-1-phosphate 2,3-bis(3-hydroxytetradecanoyl)-glucosaminyltransferase | UDP-2,3-bis(3-hydroxytetradecanoyl)glucosamine + Lipid X → UDP + Lipid A disaccharide | cytosol | 2.4.1.182 | - | -
ATP:2,3,2',3'-tetrakis(3-hydroxytetradecanoyl)-D-glucosaminyl-beta-D-1,6-glucosaminyl-alpha-phosphate 4-O'-phosphotransferase | ATP + Lipid A disaccharide → ADP + H+ + Lipid IV(A) | cytosol | 2.7.1.130 | - | -
D-glycero-beta-D-manno-heptose-7-phosphate aldose-ketose-isomerase | Sedoheptulose7-phosphate → D-Glycero-D-manno-heptose7-phosphate | cytosol | 5.3.1.28 | - | -
ATP:D-glycero-beta-D-manno-heptose 7-phosphate 1-phosphotransferase | ATP + D-Glycero-D-manno-heptose7-phosphate → ADP + H+ + D-Glycero-D-manno-heptose1-7-bisphosphate | cytosol | 2.7.1.167 | - | -
D-glycero-beta-D-manno-heptose 1,7-bisphosphate 7-phosphohydrolase | H2O + D-Glycero-D-manno-heptose1-7-bisphosphate → Phosphate + D-Glycero-D-manno-heptose1-phosphate | cytosol | 3.1.3.82 | - | -
ATP:D-glycero-beta-D-manno-heptose 1-phosphate adenylyltransferase | ATP + D-Glycero-D-manno-heptose1-phosphate → PPi + ADP-D-glycero-D-manno-heptose | cytosol | 2.7.7.70 | - | -
ADP-D-glycero-D-manno-heptose 6-epimerase | ADP-D-glycero-D-manno-heptose → ADP-L-glycero-D-manno-heptose | cytosol | 5.1.3.20 | - | -